Path2Models BMID000000141444: Fatty acid biosynthesis
Organism: Bacteroides fragilis (strain ATCC 25285 / NCTC 9343)
42 reactions and 13 genes.
The model assigns no subsystems; reactions are grouped by the KEGG pathway of their KEGG reaction, so a group may be only a fragment of its pathway. Arrows are two-way because the pipeline did not curate directions.

- H(+) + NADH(2-) + trans-Hexadec-2-enoyl-[acp] ⇌ NAD(+) + palmitoyl-[acyl-carrier protein] in the intracellular. Hexadecanoyl-[acyl-carrier protein]:malonyl-CoA C-acyltransferase(decarboxylating, oxoacyl- and enoyl-reducing) (EC 1.3.1.9, 2.3.1.86), encoded by BF1405 or BF0894. KEGG R04969.
- CO(2) + 3-Oxostearoyl-[acp] + holo-[acyl-carrier protein] ⇌ carboxyacetyl-[acyl-carrier protein] + palmitoyl-[acyl-carrier protein] in the intracellular. R07762 (EC 2.3.1.179, 2.3.1.199, 2.3.1.41), encoded by BF0178. KEGG R07762.
- H(+) + trans-Hexadec-2-enoyl-[acp] + NADPH ⇌ NADP(+) + palmitoyl-[acyl-carrier protein] in the intracellular. Hexadecanoyl-[acyl-carrier protein:malonyl-CoA C-acyltransferase(decarboxylating, oxoacyl- and enoyl-reducing and thioester-hydrolysing) (EC 1.3.1.10, 2.3.1.85), encoded by BF0894 or BF1405. KEGG R04970.
- H(+) + 3-Oxostearoyl-[acp] + NADPH ⇌ 3-Hydroxyoctadecanoyl-[acp] + NADP(+) in the intracellular. R07763 (EC 1.1.1.100), encoded by BF3932. KEGG R07763.
- H(+) + 3-oxopalmitoyl-[acyl-carrier protein] + NADPH ⇌ (3R)-3-Hydroxypalmitoyl-[acyl-carrier protein] + NADP(+) in the intracellular. (3R)-3-Hydroxypalmitoyl-[acyl-carrier-protein]:NADP+ oxidoreductase (EC 1.1.1.100, 2.3.1.85, 2.3.1.86), encoded by BF3932. KEGG R04543.
- H2O + trans-Hexadec-2-enoyl-[acp] ⇌ (3R)-3-Hydroxypalmitoyl-[acyl-carrier protein] in the intracellular. (3R)-3-Hydroxypalmitoyl-[acyl-carrier-protein] hydro-lyase (EC 2.3.1.85, 2.3.1.86, 4.2.1.59, 4.2.1.61), encoded by BF0828. KEGG R04544.
- H(+) + 3-Oxotetradecanoyl-[acp] + NADPH ⇌ (3R)-3-Hydroxytetradecanoyl-[acyl-carrier protein] + NADP(+) in the intracellular. (3R)-3-Hydroxytetradecanoyl-[acyl-carrier-protein]:NADP+ oxidoreductase (EC 1.1.1.100, 2.3.1.85, 2.3.1.86), encoded by BF3932. KEGG R04566.
- H2O + trans-Tetradec-2-enoyl-[acp] ⇌ (3R)-3-Hydroxytetradecanoyl-[acyl-carrier protein] in the intracellular. (3R)-3-Hydroxypalmitoyl-[acyl-carrier-protein] hydro-lyase (EC 2.3.1.85, 2.3.1.86, 4.2.1.59, 4.2.1.61), encoded by BF0828. KEGG R04568.
- H(+) + 3-Oxododecanoyl-[acp] + NADPH ⇌ (R)-3-Hydroxydodecanoyl-[acp] + NADP(+) in the intracellular. (3R)-3-Hydroxydodecanoyl-[acyl-carrier-protein]:NADP+ oxidoreductase (EC 1.1.1.100, 2.3.1.85, 2.3.1.86), encoded by BF3932. KEGG R04964.
- H2O + trans-Dodec-2-enoyl-[acp] ⇌ (R)-3-Hydroxydodecanoyl-[acp] in the intracellular. (3R)-3-Hydroxybutanoyl-[acyl-carrier-protein] hydro-lyase (EC 2.3.1.85, 2.3.1.86, 4.2.1.58, 4.2.1.59, 4.2.1.60, 4.2.1.61), encoded by BF0828. KEGG R04965.
- H(+) + 3-Oxodecanoyl-[acp] + NADPH ⇌ (3R)-3-Hydroxydecanoyl-[acyl-carrier protein] + NADP(+) in the intracellular. (3R)-3-Hydroxydecanoyl-[acyl-carrier-protein]:NADP+ oxidoreductase (EC 1.1.1.100, 2.3.1.85, 2.3.1.86), encoded by BF3932. KEGG R04534.
- H2O + trans-Dec-2-enoyl-[acp] ⇌ (3R)-3-Hydroxydecanoyl-[acyl-carrier protein] in the intracellular. (3R)-3-Hydroxybutanoyl-[acyl-carrier-protein] hydro-lyase (EC 2.3.1.85, 2.3.1.86, 4.2.1.58, 4.2.1.59, 4.2.1.60, 4.2.1.61), encoded by BF0828. KEGG R04535.
- H(+) + 3-Oxooctanoyl-[acp] + NADPH ⇌ (3R)-3-Hydroxyoctanoyl-[acyl-carrier protein] + NADP(+) in the intracellular. (3R)-3-Hydroxyoctanoyl-[acyl-carrier-protein]:NADP+ oxidoreductase (EC 1.1.1.100, 2.3.1.85, 2.3.1.86), encoded by BF3932. KEGG R04536.
- H2O + trans-Oct-2-enoyl-[acp] ⇌ (3R)-3-Hydroxyoctanoyl-[acyl-carrier protein] in the intracellular. (3R)-3-Hydroxybutanoyl-[acyl-carrier-protein] hydro-lyase (EC 2.3.1.85, 2.3.1.86, 4.2.1.58, 4.2.1.59, 4.2.1.61), encoded by BF0828. KEGG R04537.
- H(+) + 3-Oxohexanoyl-[acp] + NADPH ⇌ (R)-3-Hydroxyhexanoyl-[acp] + NADP(+) in the intracellular. (3R)-3-Hydroxyhexanoyl-[acyl-carrier-protein]:NADP+ oxidoreductase (EC 1.1.1.100, 2.3.1.85, 2.3.1.86), encoded by BF3932. KEGG R04953.
- H2O + trans-Hex-2-enoyl-[acp] ⇌ (R)-3-Hydroxyhexanoyl-[acp] in the intracellular. (3R)-3-Hydroxybutanoyl-[acyl-carrier-protein] hydro-lyase (EC 2.3.1.85, 2.3.1.86, 4.2.1.58, 4.2.1.59), encoded by BF0828. KEGG R04954.
- H(+) + acetoacetyl-[acyl-carrier protein] + NADPH ⇌ NADP(+) + (3R)-3-Hydroxybutanoyl-[acyl-carrier protein] in the intracellular. (3R)-3-Hydroxybutanoyl-[acyl-carrier protein]:NADP+ oxidoreductase (EC 1.1.1.100, 2.3.1.85, 2.3.1.86), encoded by BF3932. KEGG R04533.
- H2O + But-2-enoyl-[acyl-carrier protein] ⇌ (3R)-3-Hydroxybutanoyl-[acyl-carrier protein] in the intracellular. (3R)-3-Hydroxybutanoyl-[acyl-carrier-protein] hydro-lyase (EC 4.2.1.58, 4.2.1.59), encoded by BF0828. KEGG R04428.
- H(+) + trans-Tetradec-2-enoyl-[acp] + NADPH ⇌ NADP(+) + myristoyl-[acyl-carrier protein] in the intracellular. Tetradecanoyl-[acyl-carrier protein]:malonyl-CoA C-acyltransferase(decarboxylating, oxoacyl- and enoyl-reducing and thioester-hydrolysing) (EC 1.3.1.10, 2.3.1.85), encoded by BF0894 or BF1405. KEGG R04967.
- H(+) + NADH(2-) + trans-Tetradec-2-enoyl-[acp] ⇌ myristoyl-[acyl-carrier protein] + NAD(+) in the intracellular. Tetradecanoyl-[acyl-carrier protein]:malonyl-CoA C-acyltransferase(decarboxylating, oxoacyl- and enoyl-reducing) (EC 1.3.1.9, 2.3.1.86), encoded by BF1405 or BF0894. KEGG R04966.
- CO(2) + 3-oxopalmitoyl-[acyl-carrier protein] + holo-[acyl-carrier protein] ⇌ carboxyacetyl-[acyl-carrier protein] + myristoyl-[acyl-carrier protein] in the intracellular. Tetradecanoyl-[acyl-carrier protein]:malonyl-[acyl-carrier-protein] C-acyltransferase (decarboxylating) (EC 2.3.1.179, 2.3.1.180, 2.3.1.41, 2.3.1.85, 2.3.1.86), encoded by BF0178. KEGG R04968.
- acetyl-[acyl-carrier protein] + carboxyacetyl-[acyl-carrier protein] ⇌ acetoacetyl-[acyl-carrier protein] + CO(2) + holo-[acyl-carrier protein] in the intracellular. Acyl-[acyl-carrier-protein]:malonyl-[acyl-carrier-protein] C-acyltransferase (decarboxylating) (EC 2.3.1.179, 2.3.1.180, 2.3.1.41, 2.3.1.85, 2.3.1.86), encoded by BF3047 or BF3904 or BF0178. KEGG R04355.
- CoA + acetyl-[acyl-carrier protein] ⇌ acetyl-CoA(4-) + holo-[acyl-carrier protein] in the intracellular. acetyl-CoA:[acyl-carrier-protein] S-acetyltransferase (EC 2.3.1.179, 2.3.1.180, 2.3.1.38, 2.3.1.41, 2.3.1.85, 2.3.1.86), encoded by BF3047 or BF3904. KEGG R01624.
- CO(2) + 3-Oxotetradecanoyl-[acp] + holo-[acyl-carrier protein] ⇌ carboxyacetyl-[acyl-carrier protein] + a dodecanoyl-[acp] in the intracellular. dodecanoyl-[acyl-carrier-protein]:malonyl-[acyl-carrier-protein] C-acyltransferase (decarboxylating) (EC 2.3.1.179, 2.3.1.180, 2.3.1.41, 2.3.1.85, 2.3.1.86), encoded by BF0178. KEGG R04726.
- H(+) + NADH(2-) + trans-Dodec-2-enoyl-[acp] ⇌ a dodecanoyl-[acp] + NAD(+) in the intracellular. Dodecanoyl-[acyl-carrier protein]:malonyl-CoA C-acyltransferase(decarboxylating, oxoacyl- and enoyl-reducing) (EC 1.3.1.9, 2.3.1.86), encoded by BF1405 or BF0894. KEGG R04724.
- H(+) + trans-Dodec-2-enoyl-[acp] + NADPH ⇌ NADP(+) + a dodecanoyl-[acp] in the intracellular. Dodecanoyl-[acyl-carrier protein]: malonyl-CoA C-acyltransferase(decarboxylating, oxoacyl- and enoyl-reducing and thioester-hydrolysing) (EC 1.3.1.10, 2.3.1.85), encoded by BF0894 or BF1405. KEGG R04725.
- H(+) + trans-Dec-2-enoyl-[acp] + NADPH ⇌ decanoyl-[acyl-carrier protein] + NADP(+) in the intracellular. Decanoyl-[acyl-carrier protein]:malonyl-CoA C-acyltransferase(decarboxylating, oxoacyl- and enoyl-reducing and thioester-hydrolysing) (EC 1.3.1.10, 2.3.1.85), encoded by BF0894 or BF1405. KEGG R04962.
- H(+) + NADH(2-) + trans-Dec-2-enoyl-[acp] ⇌ decanoyl-[acyl-carrier protein] + NAD(+) in the intracellular. Decanoyl-[acyl-carrier protein]:malonyl-CoA C-acyltransferase(decarboxylating, oxoacyl- and enoyl-reducing) (EC 1.3.1.9, 2.3.1.86), encoded by BF1405 or BF0894. KEGG R04961.
- CO(2) + 3-Oxododecanoyl-[acp] + holo-[acyl-carrier protein] ⇌ decanoyl-[acyl-carrier protein] + carboxyacetyl-[acyl-carrier protein] in the intracellular. Decanoyl-[acyl-carrier protein]:malonyl-[acyl-carrier-protein] C-acyltransferase (decarboxylating) (EC 2.3.1.179, 2.3.1.180, 2.3.1.41, 2.3.1.85, 2.3.1.86), encoded by BF0178. KEGG R04963.
- CO(2) + 3-Oxodecanoyl-[acp] + holo-[acyl-carrier protein] ⇌ carboxyacetyl-[acyl-carrier protein] + octanoyl-[acyl-carrier protein] in the intracellular. Octanoyl-[acyl-carrier protein]:malonyl-[acyl-carrier-protein] C-acyltransferase (decarboxylating) (EC 2.3.1.179, 2.3.1.180, 2.3.1.41, 2.3.1.85, 2.3.1.86), encoded by BF0178. KEGG R04960.
- CO(2) + 3-Oxooctanoyl-[acp] + holo-[acyl-carrier protein] ⇌ carboxyacetyl-[acyl-carrier protein] + Hexanoyl-[acp] in the intracellular. hexanoyl-[acyl-carrier protein]:malonyl-[acyl-carrier-protein] C-acyltransferase (decarboxylating) (EC 2.3.1.179, 2.3.1.180, 2.3.1.41, 2.3.1.85, 2.3.1.86), encoded by BF0178. KEGG R04957.
- H(+) + NADH(2-) + trans-Hex-2-enoyl-[acp] ⇌ Hexanoyl-[acp] + NAD(+) in the intracellular. Hexanoyl-[acyl-carrier protein]:malonyl-CoA C-acyltransferase(decarboxylating, oxoacyl- and enoyl-reducing) (EC 1.3.1.9, 2.3.1.86), encoded by BF1405 or BF0894. KEGG R04955.
- H(+) + trans-Hex-2-enoyl-[acp] + NADPH ⇌ Hexanoyl-[acp] + NADP(+) in the intracellular. Hexanoyl-[acyl-carrier protein]:oxoacyl- and enoyl-reducing and thioester-hydrolysing) (EC 1.3.1.10, 2.3.1.85), encoded by BF0894 or BF1405. KEGG R04956.
- H(+) + trans-Oct-2-enoyl-[acp] + NADPH ⇌ NADP(+) + octanoyl-[acyl-carrier protein] in the intracellular. Octanoyl-[acyl-carrier protein]:malonyl-CoA C-acyltransferase(decarboxylating, oxoacyl- and enoyl-reducing and thioester-hydrolysing) (EC 1.3.1.10, 2.3.1.85), encoded by BF0894 or BF1405. KEGG R04959.
- H(+) + But-2-enoyl-[acyl-carrier protein] + NADPH ⇌ Butyryl-[acp] + NADP(+) in the intracellular. Butyryl-[acyl-carrier protein]:malonyl-CoA C-acyltransferase(decarboxylating, oxoacyl- and enoyl-reducing and thioester-hydrolysing) (EC 1.3.1.10), encoded by BF0894 or BF1405. KEGG R04430.
- H(+) + NADH(2-) + But-2-enoyl-[acyl-carrier protein] ⇌ Butyryl-[acp] + NAD(+) in the intracellular. Butyryl-[acyl-carrier protein]:malonyl-CoA C-acyltransferase(decarboxylating, oxoacyl- and enoyl-reducing) (EC 1.3.1.9, 2.3.1.86), encoded by BF1405 or BF0894. KEGG R04429.
- CO(2) + 3-Oxohexanoyl-[acp] + holo-[acyl-carrier protein] ⇌ carboxyacetyl-[acyl-carrier protein] + Butyryl-[acp] in the intracellular. butyryl-[acyl-carrier protein]:malonyl-[acyl-carrier-protein] C-acyltransferase (decarboxylating) (EC 2.3.1.179, 2.3.1.180, 2.3.1.41, 2.3.1.85, 2.3.1.86), encoded by BF0178. KEGG R04952.
- CoA + carboxyacetyl-[acyl-carrier protein] ⇌ malonyl-CoA(5-) + holo-[acyl-carrier protein] in the intracellular. Malonyl-CoA:[acyl-carrier-protein] S-malonyltransferase (EC 2.3.1.0, 2.3.1.39, 2.3.1.85, 2.3.1.86), encoded by BF2352. KEGG R01626.
- H(+) + malonyl-CoA(5-) + ADP + phosphate ⇌ acetyl-CoA(4-) + ATP + bicarbonate in the intracellular. Acetyl-CoA:carbon-dioxide ligase (ADP-forming) (EC 6.4.1.2), encoded by BF1624 or BF3337. KEGG R00742.
- H(+) + NADH(2-) + trans-Oct-2-enoyl-[acp] ⇌ NAD(+) + octanoyl-[acyl-carrier protein] in the intracellular. Octanoyl-[acyl-carrier protein]:malonyl-CoA C-acyltransferase(decarboxylating, oxoacyl- and enoyl-reducing) (EC 1.3.1.9, 2.3.1.86), encoded by BF1405 or BF0894. KEGG R04958.
- H(+) + NADH(2-) + (2E)-Octadecenoyl-[acp] ⇌ Octadecanoyl-[acyl-carrier protein] + NAD(+) in the intracellular. R07765 (EC 1.3.1.93), encoded by BF0894 or BF1405. KEGG R07765.
- diphosphate(3-) + AMP + palmitoyl-CoA ⇌ palmitate + CoA + ATP in the intracellular. Palmitate:CoA ligase (AMP-forming) (EC 6.2.1.12, 6.2.1.3), encoded by BF0320 or BF1886 or BF3628. KEGG R01280.

Genes: BF1405, BF0894, BF0178, BF3932, BF3047, BF3904, BF0828, BF2352, BF1624, BF3337, BF0320, BF1886, BF3628